Fatty Acid Degradation in Pantoea dispersa
Subsystem of Pantoea.dispersa_14_model (LanCong07/maize), a genome-scale metabolic model of Pantoea dispersa. It holds 4 reactions and 1 gene.
The model file names no subsystems; reactions are grouped by the subsystem or pathway that their identifiers have in BiGG, VMH, KEGG or MetaCyc, so a group may be only a fragment of its pathway.

1. Acyl-CoA dehydrogenase (butanoyl-CoA) (ACOAD1), EC 1.3.1.44, 1.3.1.9, 1.3.99.2
   Crotonoyl-CoA + H+ + NADH => Butanoyl-CoA + NAD+  (cytosol)
   KEGG R01171; MetaNetX MNXR95305

2. Acyl-CoA dehydrogenase (hexanoyl-CoA) (ACOAD2), EC 1.3.1.44
   H+ + Trans-Hex-2-enoyl-CoA + NADH <=> Hexanoyl-CoA (n-C6:0CoA) + NAD+  (cytosol)
   Genes: bin1_SPAdes_re_assembly_contigs_fa_61
   MetaNetX MNXR95308

3. Acyl-CoA dehydrogenase (octanoyl-CoA) (ACOAD3), EC 1.3.99.3
   NAD+ + Octanoyl-CoA (n-C8:0CoA) <=> H+ + NADH + Trans-Oct-2-enoyl-CoA  (cytosol)
   Genes: bin1_SPAdes_re_assembly_contigs_fa_61
   MetaNetX MNXR95310

4. Acyl-CoA dehydrogenase (tetradecanoyl-CoA) (ACOAD6), EC 1.3.99.3
   NAD+ + Tetradecanoyl-CoA (n-C14:0CoA) <=> H+ + NADH + Trans-Tetradec-2-enoyl-CoA  (cytosol)
   Genes: bin1_SPAdes_re_assembly_contigs_fa_61
   MetaNetX MNXR95315